Phospholipase D6 (gene PLD6, UniProt Q8N2A8, HMDBP10645, locus 17p11.2); also called Choline phosphatase 6, PLD 6, Phosphatidylcholine-hydrolyzing phospholipase D6 (part 9 of 10)

Organism: Homo sapiens

Associated metabolites:
PC(DiMe(13,5)/18:2(9Z,11E)+=O(13)); PC(DiMe(13,5)/18:3(10,12,15)-OH(9)); PC(DiMe(13,5)/18:3(9,11,15)-OH(13)); PC(DiMe(13,5)/20:3(5Z,11Z,14Z)-O(8,9)); PC(DiMe(13,5)/20:3(5Z,8Z,11Z)-O(14R,15S)); PC(DiMe(13,5)/20:3(5Z,8Z,14Z)-O(11S,12R)); PC(DiMe(13,5)/20:3(6,8,11)-OH(5)); PC(DiMe(13,5)/20:3(8Z,11Z,14Z)-2OH(5,6)); PC(DiMe(13,5)/20:3(8Z,11Z,14Z)-O(5,6)); PC(DiMe(13,5)/20:4(5E,8Z,12Z,14Z)-OH(11R)); PC(DiMe(13,5)/20:4(5Z,7E,11Z,14Z)-OH(9)); PC(DiMe(13,5)/20:4(5Z,8Z,10E,14Z)-OH(12S)); PC(DiMe(13,5)/20:4(5Z,8Z,11Z,13E)+=O(15)); PC(DiMe(13,5)/20:4(5Z,8Z,11Z,13E)-OH(15S)); PC(DiMe(13,5)/20:4(5Z,8Z,11Z,14Z)-OH(16R)); PC(DiMe(13,5)/20:4(5Z,8Z,11Z,14Z)-OH(17)); PC(DiMe(13,5)/20:4(5Z,8Z,11Z,14Z)-OH(18R)); PC(DiMe(13,5)/20:4(5Z,8Z,11Z,14Z)-OH(19S)); PC(DiMe(13,5)/20:4(5Z,8Z,11Z,14Z)-OH(20)); PC(DiMe(13,5)/20:4(6E,8Z,11Z,13E)-2OH(5S,15S)); PC(DiMe(13,5)/20:4(6E,8Z,11Z,14Z)+=O(5)); PC(DiMe(13,5)/20:4(6E,8Z,11Z,14Z)-OH(5S)); PC(DiMe(13,5)/20:4(6Z,8E,10E,14Z)-2OH(5S,12R)); PC(DiMe(13,5)/20:4(7E,9E,11Z,13E)-3OH(5S,6R,15S)); PC(DiMe(13,5)/20:4(8Z,11Z,14Z,17Z)-2OH(5S,6R)); PC(DiMe(13,5)/20:5(5Z,8Z,10E,14Z,17Z)-OH(12)); PC(DiMe(13,5)/20:5(5Z,8Z,11Z,14Z,16E)-OH(18)); PC(DiMe(13,5)/20:5(5Z,8Z,11Z,14Z,16E)-OH(18R)); PC(DiMe(13,5)/20:5(6E,8Z,11Z,14Z,17Z)-OH(5)); PC(DiMe(13,5)/20:5(7Z,9Z,11E,13E,17Z)-3OH(5,6,15)); PC(DiMe(13,5)/22:5(4Z,7Z,10Z,13Z,19Z)-O(16,17)); PC(DiMe(13,5)/22:6(4Z,7Z,10Z,12E,16Z,19Z)-OH(14)); PC(DiMe(13,5)/22:6(4Z,7Z,10Z,13E,15E,19Z)-OH(17)); PC(DiMe(13,5)/22:6(4Z,7Z,11E,13Z,15E,19Z)-2OH(10S,17)); PC(DiMe(13,5)/22:6(4Z,8Z,10Z,13Z,16Z,19Z)-OH(7)); PC(DiMe(13,5)/22:6(5Z,7Z,10Z,13Z,16Z,19Z)-OH(4)); PC(DiMe(13,5)/22:6(5Z,8E,10Z,13Z,15E,19Z)-2OH(7S, 17S)); PC(DiMe(13,5)/5-iso PGF2VI); PC(DiMe(13,5)/6 keto-PGF1alpha); PC(DiMe(13,5)/DiMe(11,3)); PC(DiMe(13,5)/DiMe(11,5)); PC(DiMe(13,5)/DiMe(13,5)); PC(DiMe(13,5)/DiMe(9,3)); PC(DiMe(13,5)/DiMe(9,5)); PC(DiMe(13,5)/LTE4); PC(DiMe(13,5)/MonoMe(11,3)); PC(DiMe(13,5)/MonoMe(11,5)); PC(DiMe(13,5)/MonoMe(13,5)); PC(DiMe(13,5)/MonoMe(9,5)); PC(DiMe(13,5)/PGD1); PC(DiMe(13,5)/PGD2); PC(DiMe(13,5)/PGE1); PC(DiMe(13,5)/PGE2); PC(DiMe(13,5)/PGF1alpha); PC(DiMe(13,5)/PGF2alpha); PC(DiMe(13,5)/PGJ2); PC(DiMe(13,5)/TXB2); PC(DiMe(9,3)/18:1(12Z)-2OH(9,10)); PC(DiMe(9,3)/18:1(12Z)-O(9S,10R)); PC(DiMe(9,3)/18:1(9Z)-O(12,13)); PC(DiMe(9,3)/18:2(10E,12Z)+=O(9)); PC(DiMe(9,3)/18:2(9Z,11E)+=O(13)); PC(DiMe(9,3)/18:3(10,12,15)-OH(9)); PC(DiMe(9,3)/18:3(9,11,15)-OH(13)); PC(DiMe(9,3)/20:3(5Z,11Z,14Z)-O(8,9)); PC(DiMe(9,3)/20:3(5Z,8Z,11Z)-O(14R,15S)); PC(DiMe(9,3)/20:3(5Z,8Z,14Z)-O(11S,12R)); PC(DiMe(9,3)/20:3(6,8,11)-OH(5)); PC(DiMe(9,3)/20:3(8Z,11Z,14Z)-2OH(5,6)); PC(DiMe(9,3)/20:3(8Z,11Z,14Z)-O(5,6)); PC(DiMe(9,3)/20:4(5E,8Z,12Z,14Z)-OH(11R)); PC(DiMe(9,3)/20:4(5Z,7E,11Z,14Z)-OH(9)); PC(DiMe(9,3)/20:4(5Z,8Z,10E,14Z)-OH(12S)); PC(DiMe(9,3)/20:4(5Z,8Z,11Z,13E)+=O(15)); PC(DiMe(9,3)/20:4(5Z,8Z,11Z,13E)-OH(15S)); PC(DiMe(9,3)/20:4(5Z,8Z,11Z,14Z)-OH(16R)); PC(DiMe(9,3)/20:4(5Z,8Z,11Z,14Z)-OH(17)); PC(DiMe(9,3)/20:4(5Z,8Z,11Z,14Z)-OH(18R)); PC(DiMe(9,3)/20:4(5Z,8Z,11Z,14Z)-OH(19S)); PC(DiMe(9,3)/20:4(5Z,8Z,11Z,14Z)-OH(20)); PC(DiMe(9,3)/20:4(6E,8Z,11Z,13E)-2OH(5S,15S)); PC(DiMe(9,3)/20:4(6E,8Z,11Z,14Z)+=O(5)); PC(DiMe(9,3)/20:4(6E,8Z,11Z,14Z)-OH(5S)); PC(DiMe(9,3)/20:4(6Z,8E,10E,14Z)-2OH(5S,12R)); PC(DiMe(9,3)/20:4(7E,9E,11Z,13E)-3OH(5S,6R,15S)); PC(DiMe(9,3)/20:4(8Z,11Z,14Z,17Z)-2OH(5S,6R)); PC(DiMe(9,3)/20:5(5Z,8Z,10E,14Z,17Z)-OH(12)); PC(DiMe(9,3)/20:5(5Z,8Z,11Z,14Z,16E)-OH(18)); PC(DiMe(9,3)/20:5(5Z,8Z,11Z,14Z,16E)-OH(18R)); PC(DiMe(9,3)/20:5(6E,8Z,11Z,14Z,17Z)-OH(5)); PC(DiMe(9,3)/20:5(7Z,9Z,11E,13E,17Z)-3OH(5,6,15)); PC(DiMe(9,3)/22:5(4Z,7Z,10Z,13Z,19Z)-O(16,17)); PC(DiMe(9,3)/22:6(4Z,7Z,10Z,12E,16Z,19Z)-OH(14)); PC(DiMe(9,3)/22:6(4Z,7Z,10Z,13E,15E,19Z)-OH(17)); PC(DiMe(9,3)/22:6(4Z,7Z,11E,13Z,15E,19Z)-2OH(10S,17)); PC(DiMe(9,3)/22:6(4Z,8Z,10Z,13Z,16Z,19Z)-OH(7)); PC(DiMe(9,3)/22:6(5Z,7Z,10Z,13Z,16Z,19Z)-OH(4)); PC(DiMe(9,3)/22:6(5Z,8E,10Z,13Z,15E,19Z)-2OH(7S, 17S)); PC(DiMe(9,3)/5-iso PGF2VI); PC(DiMe(9,3)/6 keto-PGF1alpha); PC(DiMe(9,3)/DiMe(11,3)); PC(DiMe(9,3)/DiMe(11,5)); PC(DiMe(9,3)/DiMe(13,5)); PC(DiMe(9,3)/DiMe(9,3)); PC(DiMe(9,3)/DiMe(9,5)); PC(DiMe(9,3)/LTE4); PC(DiMe(9,3)/MonoMe(11,3)); PC(DiMe(9,3)/MonoMe(11,5)); PC(DiMe(9,3)/MonoMe(13,5)); PC(DiMe(9,3)/MonoMe(9,5)); PC(DiMe(9,3)/PGD1); PC(DiMe(9,3)/PGD2); PC(DiMe(9,3)/PGE1); PC(DiMe(9,3)/PGE2); PC(DiMe(9,3)/PGF1alpha); PC(DiMe(9,3)/PGF2alpha); PC(DiMe(9,3)/PGJ2); PC(DiMe(9,3)/TXB2); PC(DiMe(9,5)/18:1(12Z)-2OH(9,10)); PC(DiMe(9,5)/18:1(12Z)-O(9S,10R)); PC(DiMe(9,5)/18:1(9Z)-O(12,13)); PC(DiMe(9,5)/18:2(10E,12Z)+=O(9)); PC(DiMe(9,5)/18:2(9Z,11E)+=O(13)); PC(DiMe(9,5)/18:3(10,12,15)-OH(9)); PC(DiMe(9,5)/18:3(9,11,15)-OH(13)); PC(DiMe(9,5)/20:3(5Z,11Z,14Z)-O(8,9)); PC(DiMe(9,5)/20:3(5Z,8Z,11Z)-O(14R,15S)); PC(DiMe(9,5)/20:3(5Z,8Z,14Z)-O(11S,12R)); PC(DiMe(9,5)/20:3(6,8,11)-OH(5)); PC(DiMe(9,5)/20:3(8Z,11Z,14Z)-2OH(5,6)); PC(DiMe(9,5)/20:3(8Z,11Z,14Z)-O(5,6)); PC(DiMe(9,5)/20:4(5E,8Z,12Z,14Z)-OH(11R)); PC(DiMe(9,5)/20:4(5Z,7E,11Z,14Z)-OH(9)); PC(DiMe(9,5)/20:4(5Z,8Z,10E,14Z)-OH(12S)); PC(DiMe(9,5)/20:4(5Z,8Z,11Z,13E)+=O(15)); PC(DiMe(9,5)/20:4(5Z,8Z,11Z,13E)-OH(15S)); PC(DiMe(9,5)/20:4(5Z,8Z,11Z,14Z)-OH(16R)); PC(DiMe(9,5)/20:4(5Z,8Z,11Z,14Z)-OH(17)); PC(DiMe(9,5)/20:4(5Z,8Z,11Z,14Z)-OH(18R)); PC(DiMe(9,5)/20:4(5Z,8Z,11Z,14Z)-OH(19S)); PC(DiMe(9,5)/20:4(5Z,8Z,11Z,14Z)-OH(20)); PC(DiMe(9,5)/20:4(6E,8Z,11Z,13E)-2OH(5S,15S)); PC(DiMe(9,5)/20:4(6E,8Z,11Z,14Z)+=O(5)); PC(DiMe(9,5)/20:4(6E,8Z,11Z,14Z)-OH(5S)); PC(DiMe(9,5)/20:4(6Z,8E,10E,14Z)-2OH(5S,12R)); PC(DiMe(9,5)/20:4(7E,9E,11Z,13E)-3OH(5S,6R,15S)); PC(DiMe(9,5)/20:4(8Z,11Z,14Z,17Z)-2OH(5S,6R)); PC(DiMe(9,5)/20:5(5Z,8Z,10E,14Z,17Z)-OH(12)); PC(DiMe(9,5)/20:5(5Z,8Z,11Z,14Z,16E)-OH(18)); PC(DiMe(9,5)/20:5(5Z,8Z,11Z,14Z,16E)-OH(18R)); PC(DiMe(9,5)/20:5(6E,8Z,11Z,14Z,17Z)-OH(5)); PC(DiMe(9,5)/20:5(7Z,9Z,11E,13E,17Z)-3OH(5,6,15)); PC(DiMe(9,5)/22:5(4Z,7Z,10Z,13Z,19Z)-O(16,17)); PC(DiMe(9,5)/22:6(4Z,7Z,10Z,12E,16Z,19Z)-OH(14)); PC(DiMe(9,5)/22:6(4Z,7Z,10Z,13E,15E,19Z)-OH(17)); PC(DiMe(9,5)/22:6(4Z,7Z,11E,13Z,15E,19Z)-2OH(10S,17)); PC(DiMe(9,5)/22:6(4Z,8Z,10Z,13Z,16Z,19Z)-OH(7)); PC(DiMe(9,5)/22:6(5Z,7Z,10Z,13Z,16Z,19Z)-OH(4)); PC(DiMe(9,5)/22:6(5Z,8E,10Z,13Z,15E,19Z)-2OH(7S, 17S)); PC(DiMe(9,5)/5-iso PGF2VI); PC(DiMe(9,5)/6 keto-PGF1alpha); PC(DiMe(9,5)/DiMe(11,3)); PC(DiMe(9,5)/DiMe(11,5)); PC(DiMe(9,5)/DiMe(13,5)); PC(DiMe(9,5)/DiMe(9,3)); PC(DiMe(9,5)/DiMe(9,5)); PC(DiMe(9,5)/LTE4); PC(DiMe(9,5)/MonoMe(11,3)); PC(DiMe(9,5)/MonoMe(11,5)); PC(DiMe(9,5)/MonoMe(13,5)); PC(DiMe(9,5)/MonoMe(9,5)); PC(DiMe(9,5)/PGD1); PC(DiMe(9,5)/PGD2); PC(DiMe(9,5)/PGE1); PC(DiMe(9,5)/PGE2); PC(DiMe(9,5)/PGF1alpha); PC(DiMe(9,5)/PGF2alpha); PC(DiMe(9,5)/PGJ2); PC(DiMe(9,5)/TXB2); PC(LTE4/14:0); PC(LTE4/14:1(9Z)); PC(LTE4/15:0); PC(LTE4/16:0); PC(LTE4/16:1(9Z)); PC(LTE4/17:0); PC(LTE4/18:0); PC(LTE4/18:1(11Z)); PC(LTE4/18:1(9Z)); PC(LTE4/18:2(9Z,12Z)); PC(LTE4/18:3(6Z,9Z,12Z)); PC(LTE4/18:3(9Z,12Z,15Z)); PC(LTE4/18:4(6Z,9Z,12Z,15Z)); PC(LTE4/20:0); PC(LTE4/20:1(11Z)); PC(LTE4/20:2(11Z,14Z)); PC(LTE4/20:3(5Z,8Z,11Z)); PC(LTE4/20:3(8Z,11Z,14Z)); PC(LTE4/20:4(5Z,8Z,11Z,14Z)); PC(LTE4/20:4(8Z,11Z,14Z,17Z)); PC(LTE4/20:5(5Z,8Z,11Z,14Z,17Z)); PC(LTE4/22:0); PC(LTE4/22:1(13Z)); PC(LTE4/22:2(13Z,16Z)); PC(LTE4/22:3(10Z,13Z,16Z)); PC(LTE4/22:4(7Z,10Z,13Z,16Z)); PC(LTE4/22:5(4Z,7Z,10Z,13Z,16Z)); PC(LTE4/22:5(7Z,10Z,13Z,16Z,19Z)); PC(LTE4/22:6(4Z,7Z,10Z,13Z,16Z,19Z)); PC(LTE4/24:0); PC(LTE4/24:1(15Z)); PC(LTE4/2:0); PC(LTE4/DiMe(11,3)); PC(LTE4/DiMe(11,5)); PC(LTE4/DiMe(13,5)); PC(LTE4/DiMe(9,3)); PC(LTE4/DiMe(9,5)); PC(LTE4/P-16:0); PC(LTE4/P-18:0); PC(LTE4/P-18:1(11Z)); PC(LTE4/P-18:1(9Z)); PC(MonoMe(11,3)/DiMe(11,3)); PC(MonoMe(11,3)/DiMe(11,5)); PC(MonoMe(11,3)/DiMe(13,5)); PC(MonoMe(11,3)/DiMe(9,3)); PC(MonoMe(11,3)/DiMe(9,5)); PC(MonoMe(11,3)/MonoMe(11,3)); PC(MonoMe(11,3)/MonoMe(11,5)); PC(MonoMe(11,3)/MonoMe(13,5)); PC(MonoMe(11,3)/MonoMe(9,5)); PC(MonoMe(11,5)/DiMe(11,3)); PC(MonoMe(11,5)/DiMe(11,5)); PC(MonoMe(11,5)/DiMe(13,5)); PC(MonoMe(11,5)/DiMe(9,3)); PC(MonoMe(11,5)/DiMe(9,5)); PC(MonoMe(11,5)/MonoMe(11,3)); PC(MonoMe(11,5)/MonoMe(11,5)); PC(MonoMe(11,5)/MonoMe(13,5)); PC(MonoMe(11,5)/MonoMe(9,5)); PC(MonoMe(13,5)/DiMe(11,3)); PC(MonoMe(13,5)/DiMe(11,5)); PC(MonoMe(13,5)/DiMe(13,5)); PC(MonoMe(13,5)/DiMe(9,3)); PC(MonoMe(13,5)/DiMe(9,5)); PC(MonoMe(13,5)/MonoMe(11,3)); PC(MonoMe(13,5)/MonoMe(11,5)); PC(MonoMe(13,5)/MonoMe(13,5)); PC(MonoMe(13,5)/MonoMe(9,5)); PC(MonoMe(9,5)/DiMe(11,3)); PC(MonoMe(9,5)/DiMe(11,5)); PC(MonoMe(9,5)/DiMe(13,5)); PC(MonoMe(9,5)/DiMe(9,3)); PC(MonoMe(9,5)/DiMe(9,5)); PC(MonoMe(9,5)/MonoMe(11,3)); PC(MonoMe(9,5)/MonoMe(11,5)); PC(MonoMe(9,5)/MonoMe(13,5)); PC(MonoMe(9,5)/MonoMe(9,5)); PC(O-14:0/16:0); PC(O-14:0/16:1(9Z)); PC(O-16:0/14:1(9Z)); PC(O-16:0/16:1(9Z)); PC(O-16:0/18:0); PC(O-16:0/20:0); PC(O-16:0/20:3(8Z,11Z,14Z)); PC(O-16:0/20:4(8Z,11Z,14Z,17Z)); PC(O-16:0/20:5(5Z,8Z,11Z,14Z,17Z)); PC(O-16:0/22:0); PC(O-16:0/22:6(4Z,7Z,10Z,13Z,16Z,19Z)); PC(O-16:1(9Z)/14:1(9Z)); PC(O-16:1(9Z)/16:1(9Z)); PC(O-16:1(9Z)/18:0); PC(O-16:1(9Z)/18:2(9Z,12Z)); PC(O-16:1(9Z)/20:0); PC(O-16:1(9Z)/20:4(8Z,11Z,14Z,17Z)); PC(O-16:1(9Z)/22:0); PC(O-18:0/18:0); PC(O-18:0/18:2(9Z,12Z)); PC(O-18:0/20:0); PC(O-18:0/20:4(8Z,11Z,14Z,17Z)); PC(O-18:0/22:0); PC(O-18:0/22:6(4Z,7Z,10Z,13Z,16Z,19Z)); PC(O-18:0/24:0); PC(O-18:1(11Z)/16:0); PC(O-18:1(11Z)/18:2(9Z,12Z)); PC(O-18:1(9Z)/16:0); PC(O-18:1(9Z)/18:0); PC(O-18:1(9Z)/18:1(11Z)); PC(O-18:1(9Z)/18:2(9Z,12Z)); PC(O-18:1(9Z)/20:0); PC(O-18:1(9Z)/20:1(11Z)); PC(O-18:1(9Z)/20:4(8Z,11Z,14Z,17Z)); PC(O-18:1(9Z)/22:0); PC(O-18:1(9Z)/24:0); PC(O-18:2(9Z,12Z)/18:2(9Z,12Z)); PC(O-18:2(9Z,12Z)/20:0); PC(O-18:2(9Z,12Z)/22:0); PC(O-18:2(9Z,12Z)/24:0); PC(O-20:0/18:3(6Z,9Z,12Z)); PC(O-20:0/18:3(9Z,12Z,15Z)); PC(O-20:0/20:0); PC(O-20:0/20:4(8Z,11Z,14Z,17Z)); PC(O-20:0/22:0); PC(O-20:1(11Z)/20:4(8Z,11Z,14Z,17Z)); PC(O-22:0/18:3(6Z,9Z,12Z)); PC(O-22:0/18:3(9Z,12Z,15Z)); PC(O-22:0/20:1(11Z)); PC(O-22:0/20:4(8Z,11Z,14Z,17Z)); PC(O-22:0/22:3(10Z,13Z,16Z)); PC(O-22:0/22:6(4Z,7Z,10Z,13Z,16Z,19Z)); PC(O-22:1(13Z)/20:4(8Z,11Z,14Z,17Z)); PC(O-22:1(13Z)/22:2(13Z,16Z)); PC(O-22:1(13Z)/22:3(10Z,13Z,16Z)); PC(O-22:2(13Z,16Z)/20:2(11Z,14Z)); PC(O-22:2(13Z,16Z)/22:2(13Z,16Z)); PC(O-22:2(13Z,16Z)/22:3(10Z,13Z,16Z)); PC(O-22:3(10Z,13Z,16Z)/22:3(10Z,13Z,16Z)); PC(O-24:0/18:3(6Z,9Z,12Z)); PC(O-24:0/18:3(9Z,12Z,15Z)); PC(O-24:0/20:4(8Z,11Z,14Z,17Z)); PC(P-16:0/18:1(12Z)-2OH(9,10)); PC(P-16:0/18:1(12Z)-O(9S,10R)); PC(P-16:0/18:1(9Z)-O(12,13)); PC(P-16:0/18:2(10E,12Z)+=O(9)); PC(P-16:0/18:2(9Z,11E)+=O(13)); PC(P-16:0/18:3(10,12,15)-OH(9)); PC(P-16:0/18:3(9,11,15)-OH(13)); PC(P-16:0/20:3(5Z,11Z,14Z)-O(8,9)); PC(P-16:0/20:3(5Z,8Z,11Z)-O(14R,15S)); PC(P-16:0/20:3(5Z,8Z,14Z)-O(11S,12R)); PC(P-16:0/20:3(6,8,11)-OH(5)); PC(P-16:0/20:3(8Z,11Z,14Z)-2OH(5,6)); PC(P-16:0/20:3(8Z,11Z,14Z)-O(5,6)); PC(P-16:0/20:4(5E,8Z,12Z,14Z)-OH(11R)); PC(P-16:0/20:4(5Z,7E,11Z,14Z)-OH(9)); PC(P-16:0/20:4(5Z,8Z,10E,14Z)-OH(12S)); PC(P-16:0/20:4(5Z,8Z,11Z,13E)+=O(15)); PC(P-16:0/20:4(5Z,8Z,11Z,13E)-OH(15S)); PC(P-16:0/20:4(5Z,8Z,11Z,14Z)-OH(16R)); PC(P-16:0/20:4(5Z,8Z,11Z,14Z)-OH(17)); PC(P-16:0/20:4(5Z,8Z,11Z,14Z)-OH(18R)); PC(P-16:0/20:4(5Z,8Z,11Z,14Z)-OH(19S)); PC(P-16:0/20:4(5Z,8Z,11Z,14Z)-OH(20)); PC(P-16:0/20:4(6E,8Z,11Z,13E)-2OH(5S,15S)); PC(P-16:0/20:4(6E,8Z,11Z,14Z)+=O(5)); PC(P-16:0/20:4(6E,8Z,11Z,14Z)-OH(5S)); PC(P-16:0/20:4(6Z,8E,10E,14Z)-2OH(5S,12R)); PC(P-16:0/20:4(7E,9E,11Z,13E)-3OH(5S,6R,15S)); PC(P-16:0/20:4(8Z,11Z,14Z,17Z)-2OH(5S,6R)); PC(P-16:0/20:5(5Z,8Z,10E,14Z,17Z)-OH(12)); PC(P-16:0/20:5(5Z,8Z,11Z,14Z,16E)-OH(18)); PC(P-16:0/20:5(5Z,8Z,11Z,14Z,16E)-OH(18R)); PC(P-16:0/20:5(6E,8Z,11Z,14Z,17Z)-OH(5)); PC(P-16:0/20:5(7Z,9Z,11E,13E,17Z)-3OH(5,6,15)); PC(P-16:0/22:5(4Z,7Z,10Z,13Z,19Z)-O(16,17)); PC(P-16:0/22:6(4Z,7Z,10Z,12E,16Z,19Z)-OH(14)); PC(P-16:0/22:6(4Z,7Z,10Z,13E,15E,19Z)-OH(17)); PC(P-16:0/22:6(4Z,7Z,11E,13Z,15E,19Z)-2OH(10S,17)); PC(P-16:0/22:6(4Z,8Z,10Z,13Z,16Z,19Z)-OH(7)); PC(P-16:0/22:6(5Z,7Z,10Z,13Z,16Z,19Z)-OH(4)); PC(P-16:0/22:6(5Z,8E,10Z,13Z,15E,19Z)-2OH(7S, 17S)); PC(P-16:0/5-iso PGF2VI); PC(P-16:0/6 keto-PGF1alpha); PC(P-16:0/LTE4); PC(P-16:0/P-16:0); PC(P-16:0/P-18:1(11Z)); PC(P-16:0/P-18:1(9Z)); PC(P-16:0/PGD1); PC(P-16:0/PGD2); PC(P-16:0/PGE1); PC(P-16:0/PGE2); PC(P-16:0/PGF1alpha); PC(P-16:0/PGF2alpha); PC(P-16:0/PGJ2); PC(P-16:0/TXB2); PC(P-18:0/18:1(12Z)-2OH(9,10)); PC(P-18:0/18:1(12Z)-O(9S,10R)); PC(P-18:0/18:1(9Z)-O(12,13)); PC(P-18:0/18:2(10E,12Z)+=O(9)); PC(P-18:0/18:2(9Z,11E)+=O(13)); PC(P-18:0/18:3(10,12,15)-OH(9)); PC(P-18:0/18:3(9,11,15)-OH(13)); PC(P-18:0/20:3(5Z,11Z,14Z)-O(8,9)); PC(P-18:0/20:3(5Z,8Z,11Z)-O(14R,15S)); PC(P-18:0/20:3(5Z,8Z,14Z)-O(11S,12R)); PC(P-18:0/20:3(6,8,11)-OH(5)); PC(P-18:0/20:3(8Z,11Z,14Z)-2OH(5,6)); PC(P-18:0/20:3(8Z,11Z,14Z)-O(5,6)); PC(P-18:0/20:4(5E,8Z,12Z,14Z)-OH(11R)); PC(P-18:0/20:4(5Z,7E,11Z,14Z)-OH(9)); PC(P-18:0/20:4(5Z,8Z,10E,14Z)-OH(12S)); PC(P-18:0/20:4(5Z,8Z,11Z,13E)+=O(15)); PC(P-18:0/20:4(5Z,8Z,11Z,13E)-OH(15S)); PC(P-18:0/20:4(5Z,8Z,11Z,14Z)-OH(16R)); PC(P-18:0/20:4(5Z,8Z,11Z,14Z)-OH(17)); PC(P-18:0/20:4(5Z,8Z,11Z,14Z)-OH(18R)); PC(P-18:0/20:4(5Z,8Z,11Z,14Z)-OH(19S)); PC(P-18:0/20:4(5Z,8Z,11Z,14Z)-OH(20)); PC(P-18:0/20:4(6E,8Z,11Z,13E)-2OH(5S,15S)); PC(P-18:0/20:4(6E,8Z,11Z,14Z)+=O(5)); PC(P-18:0/20:4(6E,8Z,11Z,14Z)-OH(5S)); PC(P-18:0/20:4(6Z,8E,10E,14Z)-2OH(5S,12R)); PC(P-18:0/20:4(7E,9E,11Z,13E)-3OH(5S,6R,15S)); PC(P-18:0/20:4(8Z,11Z,14Z,17Z)-2OH(5S,6R)); PC(P-18:0/20:5(5Z,8Z,10E,14Z,17Z)-OH(12)); PC(P-18:0/20:5(5Z,8Z,11Z,14Z,16E)-OH(18)); PC(P-18:0/20:5(5Z,8Z,11Z,14Z,16E)-OH(18R)); PC(P-18:0/20:5(6E,8Z,11Z,14Z,17Z)-OH(5)); PC(P-18:0/20:5(7Z,9Z,11E,13E,17Z)-3OH(5,6,15)); PC(P-18:0/22:5(4Z,7Z,10Z,13Z,19Z)-O(16,17)); PC(P-18:0/22:6(4Z,7Z,10Z,12E,16Z,19Z)-OH(14)); PC(P-18:0/22:6(4Z,7Z,10Z,13E,15E,19Z)-OH(17)); PC(P-18:0/22:6(4Z,7Z,11E,13Z,15E,19Z)-2OH(10S,17)); PC(P-18:0/22:6(4Z,8Z,10Z,13Z,16Z,19Z)-OH(7)); PC(P-18:0/22:6(5Z,7Z,10Z,13Z,16Z,19Z)-OH(4)); PC(P-18:0/22:6(5Z,8E,10Z,13Z,15E,19Z)-2OH(7S, 17S)); PC(P-18:0/5-iso PGF2VI); PC(P-18:0/6 keto-PGF1alpha); PC(P-18:0/LTE4); PC(P-18:0/P-18:1(11Z)); PC(P-18:0/P-18:1(9Z)); PC(P-18:0/PGD1); PC(P-18:0/PGD2); PC(P-18:0/PGE1); PC(P-18:0/PGE2); PC(P-18:0/PGF1alpha); PC(P-18:0/PGF2alpha); PC(P-18:0/PGJ2); PC(P-18:0/TXB2); PC(P-18:1(11Z)/18:1(12Z)-2OH(9,10)); PC(P-18:1(11Z)/18:1(12Z)-O(9S,10R)); PC(P-18:1(11Z)/18:1(9Z)-O(12,13)); PC(P-18:1(11Z)/18:2(10E,12Z)+=O(9)); PC(P-18:1(11Z)/18:2(9Z,11E)+=O(13)); PC(P-18:1(11Z)/18:3(10,12,15)-OH(9)); PC(P-18:1(11Z)/18:3(9,11,15)-OH(13)); PC(P-18:1(11Z)/20:3(5Z,11Z,14Z)-O(8,9)); PC(P-18:1(11Z)/20:3(5Z,8Z,11Z)-O(14R,15S)); PC(P-18:1(11Z)/20:3(5Z,8Z,14Z)-O(11S,12R)); PC(P-18:1(11Z)/20:3(6,8,11)-OH(5)); PC(P-18:1(11Z)/20:3(8Z,11Z,14Z)-2OH(5,6)); PC(P-18:1(11Z)/20:3(8Z,11Z,14Z)-O(5,6)); PC(P-18:1(11Z)/20:4(5E,8Z,12Z,14Z)-OH(11R)); PC(P-18:1(11Z)/20:4(5Z,7E,11Z,14Z)-OH(9)); PC(P-18:1(11Z)/20:4(5Z,8Z,10E,14Z)-OH(12S)); PC(P-18:1(11Z)/20:4(5Z,8Z,11Z,13E)+=O(15)); PC(P-18:1(11Z)/20:4(5Z,8Z,11Z,13E)-OH(15S)); PC(P-18:1(11Z)/20:4(5Z,8Z,11Z,14Z)-OH(16R)); PC(P-18:1(11Z)/20:4(5Z,8Z,11Z,14Z)-OH(17)); PC(P-18:1(11Z)/20:4(5Z,8Z,11Z,14Z)-OH(18R)); PC(P-18:1(11Z)/20:4(5Z,8Z,11Z,14Z)-OH(19S)); PC(P-18:1(11Z)/20:4(5Z,8Z,11Z,14Z)-OH(20)); PC(P-18:1(11Z)/20:4(6E,8Z,11Z,13E)-2OH(5S,15S)); PC(P-18:1(11Z)/20:4(6E,8Z,11Z,14Z)+=O(5)); PC(P-18:1(11Z)/20:4(6E,8Z,11Z,14Z)-OH(5S)); PC(P-18:1(11Z)/20:4(6Z,8E,10E,14Z)-2OH(5S,12R)); PC(P-18:1(11Z)/20:4(7E,9E,11Z,13E)-3OH(5S,6R,15S)); PC(P-18:1(11Z)/20:4(8Z,11Z,14Z,17Z)-2OH(5S,6R)); PC(P-18:1(11Z)/20:5(5Z,8Z,10E,14Z,17Z)-OH(12)); PC(P-18:1(11Z)/20:5(5Z,8Z,11Z,14Z,16E)-OH(18)); PC(P-18:1(11Z)/20:5(5Z,8Z,11Z,14Z,16E)-OH(18R)); PC(P-18:1(11Z)/20:5(6E,8Z,11Z,14Z,17Z)-OH(5)); PC(P-18:1(11Z)/20:5(7Z,9Z,11E,13E,17Z)-3OH(5,6,15)); PC(P-18:1(11Z)/22:5(4Z,7Z,10Z,13Z,19Z)-O(16,17)); PC(P-18:1(11Z)/22:6(4Z,7Z,10Z,12E,16Z,19Z)-OH(14)); PC(P-18:1(11Z)/22:6(4Z,7Z,10Z,13E,15E,19Z)-OH(17)); PC(P-18:1(11Z)/22:6(4Z,7Z,11E,13Z,15E,19Z)-2OH(10S,17)); PC(P-18:1(11Z)/22:6(4Z,8Z,10Z,13Z,16Z,19Z)-OH(7)); PC(P-18:1(11Z)/22:6(5Z,7Z,10Z,13Z,16Z,19Z)-OH(4)); PC(P-18:1(11Z)/22:6(5Z,8E,10Z,13Z,15E,19Z)-2OH(7S, 17S)); PC(P-18:1(11Z)/5-iso PGF2VI); PC(P-18:1(11Z)/6 keto-PGF1alpha); PC(P-18:1(11Z)/LTE4); PC(P-18:1(11Z)/P-16:0); PC(P-18:1(11Z)/P-18:0); PC(P-18:1(11Z)/P-18:1(11Z)); PC(P-18:1(11Z)/P-18:1(9Z)); PC(P-18:1(11Z)/PGD1); PC(P-18:1(11Z)/PGD2); PC(P-18:1(11Z)/PGE1); PC(P-18:1(11Z)/PGE2); PC(P-18:1(11Z)/PGF1alpha); PC(P-18:1(11Z)/PGF2alpha); PC(P-18:1(11Z)/PGJ2); PC(P-18:1(11Z)/TXB2); PC(P-18:1(9Z)/18:1(12Z)-2OH(9,10)); PC(P-18:1(9Z)/18:1(12Z)-O(9S,10R)); PC(P-18:1(9Z)/18:1(9Z)-O(12,13)); PC(P-18:1(9Z)/18:2(10E,12Z)+=O(9)); PC(P-18:1(9Z)/18:2(9Z,11E)+=O(13)); PC(P-18:1(9Z)/18:3(10,12,15)-OH(9)); PC(P-18:1(9Z)/18:3(9,11,15)-OH(13)); PC(P-18:1(9Z)/20:3(5Z,11Z,14Z)-O(8,9)); PC(P-18:1(9Z)/20:3(5Z,8Z,11Z)-O(14R,15S)); PC(P-18:1(9Z)/20:3(5Z,8Z,14Z)-O(11S,12R)); PC(P-18:1(9Z)/20:3(6,8,11)-OH(5)); PC(P-18:1(9Z)/20:3(8Z,11Z,14Z)-2OH(5,6)); PC(P-18:1(9Z)/20:3(8Z,11Z,14Z)-O(5,6)); PC(P-18:1(9Z)/20:4(5E,8Z,12Z,14Z)-OH(11R)); PC(P-18:1(9Z)/20:4(5Z,7E,11Z,14Z)-OH(9)); PC(P-18:1(9Z)/20:4(5Z,8Z,10E,14Z)-OH(12S)); PC(P-18:1(9Z)/20:4(5Z,8Z,11Z,13E)+=O(15)); PC(P-18:1(9Z)/20:4(5Z,8Z,11Z,13E)-OH(15S)); PC(P-18:1(9Z)/20:4(5Z,8Z,11Z,14Z)-OH(16R)); PC(P-18:1(9Z)/20:4(5Z,8Z,11Z,14Z)-OH(17)); PC(P-18:1(9Z)/20:4(5Z,8Z,11Z,14Z)-OH(18R)); PC(P-18:1(9Z)/20:4(5Z,8Z,11Z,14Z)-OH(19S)); PC(P-18:1(9Z)/20:4(5Z,8Z,11Z,14Z)-OH(20)); PC(P-18:1(9Z)/20:4(6E,8Z,11Z,13E)-2OH(5S,15S)); PC(P-18:1(9Z)/20:4(6E,8Z,11Z,14Z)+=O(5)); PC(P-18:1(9Z)/20:4(6E,8Z,11Z,14Z)-OH(5S)); PC(P-18:1(9Z)/20:4(6Z,8E,10E,14Z)-2OH(5S,12R)); PC(P-18:1(9Z)/20:4(7E,9E,11Z,13E)-3OH(5S,6R,15S)); PC(P-18:1(9Z)/20:4(8Z,11Z,14Z,17Z)-2OH(5S,6R)); PC(P-18:1(9Z)/20:5(5Z,8Z,10E,14Z,17Z)-OH(12)); PC(P-18:1(9Z)/20:5(5Z,8Z,11Z,14Z,16E)-OH(18)); PC(P-18:1(9Z)/20:5(5Z,8Z,11Z,14Z,16E)-OH(18R)); PC(P-18:1(9Z)/20:5(6E,8Z,11Z,14Z,17Z)-OH(5)); PC(P-18:1(9Z)/20:5(7Z,9Z,11E,13E,17Z)-3OH(5,6,15)); PC(P-18:1(9Z)/22:5(4Z,7Z,10Z,13Z,19Z)-O(16,17)); PC(P-18:1(9Z)/22:6(4Z,7Z,10Z,12E,16Z,19Z)-OH(14)); PC(P-18:1(9Z)/22:6(4Z,7Z,10Z,13E,15E,19Z)-OH(17)); PC(P-18:1(9Z)/22:6(4Z,7Z,11E,13Z,15E,19Z)-2OH(10S,17)); PC(P-18:1(9Z)/22:6(4Z,8Z,10Z,13Z,16Z,19Z)-OH(7)); PC(P-18:1(9Z)/22:6(5Z,7Z,10Z,13Z,16Z,19Z)-OH(4)); PC(P-18:1(9Z)/22:6(5Z,8E,10Z,13Z,15E,19Z)-2OH(7S, 17S)); PC(P-18:1(9Z)/5-iso PGF2VI); PC(P-18:1(9Z)/6 keto-PGF1alpha); PC(P-18:1(9Z)/LTE4); PC(P-18:1(9Z)/P-16:0); PC(P-18:1(9Z)/P-18:0); PC(P-18:1(9Z)/P-18:1(11Z)); PC(P-18:1(9Z)/P-18:1(9Z)); PC(P-18:1(9Z)/PGD1); PC(P-18:1(9Z)/PGD2); PC(P-18:1(9Z)/PGE1); PC(P-18:1(9Z)/PGE2); PC(P-18:1(9Z)/PGF1alpha); PC(P-18:1(9Z)/PGF2alpha); PC(P-18:1(9Z)/PGJ2); PC(P-18:1(9Z)/TXB2); PC(PGD1/14:0); PC(PGD1/14:1(9Z)); PC(PGD1/16:0); PC(PGD1/16:1(9Z)); PC(PGD1/17:0); PC(PGD1/18:0); PC(PGD1/18:1(11Z)); PC(PGD1/18:1(9Z)); PC(PGD1/18:2(9Z,12Z)); PC(PGD1/18:3(6Z,9Z,12Z)); PC(PGD1/18:3(9Z,12Z,15Z)); PC(PGD1/18:4(6Z,9Z,12Z,15Z)); PC(PGD1/20:0); PC(PGD1/20:1(11Z)); PC(PGD1/20:2(11Z,14Z)); PC(PGD1/20:3(5Z,8Z,11Z)); PC(PGD1/20:3(8Z,11Z,14Z)); PC(PGD1/20:4(5Z,8Z,11Z,14Z)); PC(PGD1/20:4(8Z,11Z,14Z,17Z)); PC(PGD1/20:5(5Z,8Z,11Z,14Z,17Z)); PC(PGD1/22:0); PC(PGD1/22:1(13Z)); PC(PGD1/22:2(13Z,16Z)); PC(PGD1/22:3(10Z,13Z,16Z)); PC(PGD1/22:4(7Z,10Z,13Z,16Z)); PC(PGD1/22:5(4Z,7Z,10Z,13Z,16Z)); PC(PGD1/22:5(7Z,10Z,13Z,16Z,19Z)); PC(PGD1/22:6(4Z,7Z,10Z,13Z,16Z,19Z)); PC(PGD1/24:0); PC(PGD1/24:1(15Z)); PC(PGD1/2:0); PC(PGD1/DiMe(11,3)); PC(PGD1/DiMe(11,5)); PC(PGD1/DiMe(13,5)); PC(PGD1/DiMe(9,3)); PC(PGD1/DiMe(9,5)); PC(PGD1/P-16:0); PC(PGD1/P-18:0); PC(PGD1/P-18:1(11Z)); PC(PGD1/P-18:1(9Z)); PC(PGD2/14:0); PC(PGD2/14:1(9Z)); PC(PGD2/15:0); PC(PGD2/16:0); PC(PGD2/16:1(9Z)); PC(PGD2/17:0); PC(PGD2/18:0); PC(PGD2/18:1(11Z)); PC(PGD2/18:1(9Z)); PC(PGD2/18:2(9Z,12Z)); PC(PGD2/18:3(6Z,9Z,12Z)); PC(PGD2/18:3(9Z,12Z,15Z)); PC(PGD2/18:4(6Z,9Z,12Z,15Z)); PC(PGD2/20:0); PC(PGD2/20:1(11Z)); PC(PGD2/20:2(11Z,14Z)); PC(PGD2/20:3(5Z,8Z,11Z)); PC(PGD2/20:3(8Z,11Z,14Z)); PC(PGD2/20:4(5Z,8Z,11Z,14Z)); PC(PGD2/20:4(8Z,11Z,14Z,17Z)); PC(PGD2/20:5(5Z,8Z,11Z,14Z,17Z)); PC(PGD2/22:0); PC(PGD2/22:1(13Z)); PC(PGD2/22:2(13Z,16Z)); PC(PGD2/22:3(10Z,13Z,16Z)); PC(PGD2/22:4(7Z,10Z,13Z,16Z)); PC(PGD2/22:5(4Z,7Z,10Z,13Z,16Z)); PC(PGD2/22:5(7Z,10Z,13Z,16Z,19Z)); PC(PGD2/22:6(4Z,7Z,10Z,13Z,16Z,19Z)); PC(PGD2/24:0); PC(PGD2/24:1(15Z)); PC(PGD2/2:0); PC(PGD2/DiMe(11,3)); PC(PGD2/DiMe(11,5)); PC(PGD2/DiMe(13,5)); PC(PGD2/DiMe(9,3)); PC(PGD2/DiMe(9,5)); PC(PGD2/P-16:0); PC(PGD2/P-18:0); PC(PGD2/P-18:1(11Z)); PC(PGD2/P-18:1(9Z)); PC(PGE1/14:0); PC(PGE1/14:1(9Z)); PC(PGE1/15:0); PC(PGE1/16:0); PC(PGE1/16:1(9Z)); PC(PGE1/17:0); PC(PGE1/18:0); PC(PGE1/18:1(11Z)); PC(PGE1/18:1(9Z)); PC(PGE1/18:2(9Z,12Z)); PC(PGE1/18:3(6Z,9Z,12Z)); PC(PGE1/18:3(9Z,12Z,15Z)); PC(PGE1/18:4(6Z,9Z,12Z,15Z)); PC(PGE1/20:0); PC(PGE1/20:1(11Z)); PC(PGE1/20:2(11Z,14Z)); PC(PGE1/20:3(5Z,8Z,11Z)); PC(PGE1/20:3(8Z,11Z,14Z)); PC(PGE1/20:4(5Z,8Z,11Z,14Z)); PC(PGE1/20:4(8Z,11Z,14Z,17Z)); PC(PGE1/20:5(5Z,8Z,11Z,14Z,17Z)); PC(PGE1/22:0); PC(PGE1/22:1(13Z)); PC(PGE1/22:2(13Z,16Z)); PC(PGE1/22:3(10Z,13Z,16Z)); PC(PGE1/22:4(7Z,10Z,13Z,16Z)); PC(PGE1/22:5(4Z,7Z,10Z,13Z,16Z)); PC(PGE1/22:5(7Z,10Z,13Z,16Z,19Z)); PC(PGE1/22:6(4Z,7Z,10Z,13Z,16Z,19Z)); PC(PGE1/24:0); PC(PGE1/24:1(15Z)); PC(PGE1/2:0); PC(PGE1/DiMe(11,3)); PC(PGE1/DiMe(11,5)); PC(PGE1/DiMe(13,5)); PC(PGE1/DiMe(9,3)); PC(PGE1/DiMe(9,5)); PC(PGE1/P-16:0); PC(PGE1/P-18:0); PC(PGE1/P-18:1(11Z)); PC(PGE1/P-18:1(9Z)); PC(PGE2/14:0); PC(PGE2/14:1(9Z)); PC(PGE2/15:0); PC(PGE2/16:0); PC(PGE2/16:1(9Z)); PC(PGE2/17:0); PC(PGE2/18:0); PC(PGE2/18:1(11Z)); PC(PGE2/18:1(9Z)); PC(PGE2/18:2(9Z,12Z)); PC(PGE2/18:3(6Z,9Z,12Z)); PC(PGE2/18:3(9Z,12Z,15Z)); PC(PGE2/18:4(6Z,9Z,12Z,15Z)); PC(PGE2/20:0); PC(PGE2/20:1(11Z)); PC(PGE2/20:2(11Z,14Z)); PC(PGE2/20:3(5Z,8Z,11Z)); PC(PGE2/20:3(8Z,11Z,14Z)); PC(PGE2/20:4(5Z,8Z,11Z,14Z)); PC(PGE2/20:4(8Z,11Z,14Z,17Z)); PC(PGE2/20:5(5Z,8Z,11Z,14Z,17Z)); PC(PGE2/22:0); PC(PGE2/22:1(13Z)); PC(PGE2/22:2(13Z,16Z)); PC(PGE2/22:3(10Z,13Z,16Z)); PC(PGE2/22:4(7Z,10Z,13Z,16Z)); PC(PGE2/22:5(4Z,7Z,10Z,13Z,16Z)); PC(PGE2/22:5(7Z,10Z,13Z,16Z,19Z)); PC(PGE2/22:6(4Z,7Z,10Z,13Z,16Z,19Z)); PC(PGE2/24:0); PC(PGE2/24:1(15Z)); PC(PGE2/2:0); PC(PGE2/DiMe(11,3)); PC(PGE2/DiMe(11,5)); PC(PGE2/DiMe(13,5)); PC(PGE2/DiMe(9,3)); PC(PGE2/DiMe(9,5)); PC(PGE2/P-16:0); PC(PGE2/P-18:0); PC(PGE2/P-18:1(11Z)); PC(PGE2/P-18:1(9Z)); PC(PGF1alpha/14:0); PC(PGF1alpha/14:1(9Z)); PC(PGF1alpha/15:0); PC(PGF1alpha/16:0); PC(PGF1alpha/16:1(9Z)); PC(PGF1alpha/17:0); PC(PGF1alpha/18:0); PC(PGF1alpha/18:1(11Z)); PC(PGF1alpha/18:1(9Z)); PC(PGF1alpha/18:2(9Z,12Z)); PC(PGF1alpha/18:3(6Z,9Z,12Z)); PC(PGF1alpha/18:3(9Z,12Z,15Z)); PC(PGF1alpha/18:4(6Z,9Z,12Z,15Z)); PC(PGF1alpha/20:0); PC(PGF1alpha/20:1(11Z)); PC(PGF1alpha/20:2(11Z,14Z)); PC(PGF1alpha/20:3(5Z,8Z,11Z)); PC(PGF1alpha/20:3(8Z,11Z,14Z)); PC(PGF1alpha/20:4(5Z,8Z,11Z,14Z)); PC(PGF1alpha/20:4(8Z,11Z,14Z,17Z)); PC(PGF1alpha/20:5(5Z,8Z,11Z,14Z,17Z)); PC(PGF1alpha/22:0); PC(PGF1alpha/22:1(13Z)); PC(PGF1alpha/22:2(13Z,16Z)); PC(PGF1alpha/22:3(10Z,13Z,16Z)); PC(PGF1alpha/22:4(7Z,10Z,13Z,16Z)); PC(PGF1alpha/22:5(4Z,7Z,10Z,13Z,16Z)); PC(PGF1alpha/22:5(7Z,10Z,13Z,16Z,19Z)); PC(PGF1alpha/22:6(4Z,7Z,10Z,13Z,16Z,19Z)); PC(PGF1alpha/24:0); PC(PGF1alpha/24:1(15Z)); PC(PGF1alpha/2:0); PC(PGF1alpha/DiMe(11,3)); PC(PGF1alpha/DiMe(11,5)); PC(PGF1alpha/DiMe(13,5)); PC(PGF1alpha/DiMe(9,3)); PC(PGF1alpha/DiMe(9,5)); PC(PGF1alpha/P-16:0); PC(PGF1alpha/P-18:0); PC(PGF1alpha/P-18:1(11Z)); PC(PGF1alpha/P-18:1(9Z)); PC(PGF2alpha/14:0); PC(PGF2alpha/14:1(9Z)); PC(PGF2alpha/15:0); PC(PGF2alpha/16:0); PC(PGF2alpha/16:1(9Z)); PC(PGF2alpha/17:0); PC(PGF2alpha/18:0); PC(PGF2alpha/18:1(11Z)); PC(PGF2alpha/18:1(9Z)); PC(PGF2alpha/18:2(9Z,12Z)); PC(PGF2alpha/18:3(6Z,9Z,12Z)); PC(PGF2alpha/18:3(9Z,12Z,15Z)); PC(PGF2alpha/18:4(6Z,9Z,12Z,15Z)); PC(PGF2alpha/20:0); PC(PGF2alpha/20:1(11Z)); PC(PGF2alpha/20:2(11Z,14Z)); PC(PGF2alpha/20:3(5Z,8Z,11Z))